Organism: Mus musculus
Category: Metabolic
Propagated by homology from PW038974

Summary
A triglyceride (TG, triacylglycerol, TAG, or triacylglyceride) is an ester derived from glycerol and three fatty acids. Triglycerides are the main constituents of body fat in humans and other animals, as well as vegetable fat. They are also present in the blood to enable the bidirectional transference of adipose fat and blood glucose from the liver, and are a major component of human skin oils. (Wikipedia) De novo biosynthesis of triglycerides is also known as the phosphatidic acid pathway, and it is mainly associated with the liver and adipose tissue. All membrane-localized enzymes are coloured dark green in the image. First, dihydroxyacetone phosphate (or glycerone phosphate) from glycolysis is used by the cytosolic enzyme glycerol-3-phosphate dehydrogenase [NAD(+)] to synthesize sn-glycerol 3-phosphate. Second, the mitochondrial outer membrane enzyme glycerol-3-phosphate acyltransferase esterifies an acyl-group to the sn-1 position of sn-glycerol 3-phosphate to form 1-acyl-sn-glycerol 3-phosphate (lysophosphatidic acid or LPA). The next three steps are localized to the endoplasmic reticulum membrane. The enzyme 1-acyl-sn-glycerol-3-phosphate acyltransferase converts LPA into phosphatidic acid (1,2-diacyl-sn-glycerol 3-phosphate) by esterifying an acyl-group to the sn-2 position of the glycerol backbone. Next, magnesium-dependent phosphatidate phosphatase catalyzes the conversion of phosphatidic acid into diacylglycerol. Last, the enzyme diacylglycerol O-acyltransferase synthesizes triacylglycerol from diacylglycerol and a fatty acyl-CoA.

Proteins
Glycerol-3-phosphate dehydrogenase [NAD(+)], cytoplasmic (Gpd1, P13707)

Metabolites
Anteisoheneicosanoyl-CoA; Coenzyme A; DG(a-21:0/18:0/0:0); Dihydroxyacetone phosphate; Glycerol 3-phosphate; Hydrogen Ion; LysoPA(a-21:0/0:0); NAD; NADH; PA(a-21:0/18:0); Phosphate; Stearoyl-CoA; TG(a-21:0/18:0/13:0); Tridecanoyl-CoA; Water

Reactions among these elements
1. Dihydroxyacetone phosphate + NADH => Glycerol 3-phosphate + NAD; enzyme: Glycerol-3-phosphate dehydrogenase [NAD(+)], cytoplasmic (Gpd1)
2. Anteisoheneicosanoyl-CoA + Glycerol 3-phosphate => Coenzyme A + LysoPA(a-21:0/0:0); enzyme: Glycerol-3-phosphate acyltransferase (Gpam)
3. LysoPA(a-21:0/0:0) + Stearoyl-CoA => Coenzyme A + PA(a-21:0/18:0); enzyme: 1-Acyl-sn-glycerol-3-phosphate acyltransferase (Agpat2)
4. PA(a-21:0/18:0) + Water => DG(a-21:0/18:0/0:0) + Phosphate; enzyme: Phosphatidate phosphatase (Lpin1)
5. DG(a-21:0/18:0/0:0) + Tridecanoyl-CoA => TG(a-21:0/18:0/13:0) + Coenzyme A; enzyme: Diacylglycerol O-acyltransferase

Pathway: De Novo Triacylglycerol Biosynthesis TG(a-21:0/18:0/13:0) (PW147904)